AGORA2 Mycobacterium abscessus M93: Terpenoid backbone biosynthesis
Organism: Mycobacterium abscessus M93
15 reactions and 10 genes.
Reactions are grouped by the subsystem they have in other AGORA2 strains.

1. 1-deoxy-D-xylulose 5-phosphate synthase, EC 4.1.3.37
   Glyceraldehyde 3-phosphate + H+ + Pyruvate -> CO2 + 1-deoxy-D-xylulose 5-phosphate  (cytoplasm)
   Genes: 1149134.5.1941.peg

2. 1-deoxy-D-xylulose reductoisomerase, reversible, EC 1.1.1.267
   1-deoxy-D-xylulose 5-phosphate + H+ + NADPH <-> 2-C-methyl-D-erythritol 4-phosphate + NADP+  (cytoplasm)
   Genes: OUW_RS15475 or OUW_RS15830

3. 2-C-methyl-D-erythritol 4-phosphate cytidylyltransferase, EC 2.7.7.60
   2-C-methyl-D-erythritol 4-phosphate + CTP + H+ -> 4-(cytidine 5-diphospho)-2-C-methyl-D-erythritol + Diphosphate  (cytoplasm)
   Genes: OUW_RS03005

4. 4-(cytidine 5-diphospho)-2-C-methyl-D-erythritol kinase, EC 2.7.1.148
   4-(cytidine 5-diphospho)-2-C-methyl-D-erythritol + ATP -> 2-phospho-4-(cytidine 5-diphospho)-2-C-methyl-D-erythritol + ADP + H+  (cytoplasm)
   Genes: OUW_RS07195

5. 2-C-methyl-D-erythritol 2,4-cyclodiphosphate synthase, EC 4.6.1.12
   2-phospho-4-(cytidine 5-diphospho)-2-C-methyl-D-erythritol -> 2-C-methyl-D-erythritol 2,4-cyclodiphosphate + CMP  (cytoplasm)
   Genes: OUW_RS03000

6. 2C-methyl-D-erythritol 2,4 cyclodiphosphate dehydratase, EC 1.17.7.1
   2-C-methyl-D-erythritol 2,4-cyclodiphosphate + NADH -> 1-hydroxy-2-methyl-2-(E)-butenyl 4-diphosphate + H2O + NAD+  (cytoplasm)
   Genes: OUW_RS15465

7. 1-hydroxy-2-methyl-2-(E)-butenyl 4-diphosphate reductase (dmpp), EC 1.17.1.2
   1-hydroxy-2-methyl-2-(E)-butenyl 4-diphosphate + H+ + NADH -> Dimethylallyl diphosphate + H2O + NAD+  (cytoplasm)
   Genes: OUW_RS06515

8. 4-hydroxy-3-methylbut-2-enyl diphosphate reductase (NADP), reversible, EC 1.17.1.2
   1-hydroxy-2-methyl-2-(E)-butenyl 4-diphosphate + H+ + NADPH <-> Dimethylallyl diphosphate + H2O + NADP+  (cytoplasm)
   Genes: OUW_RS06515

9. 1-hydroxy-2-methyl-2-(E)-butenyl 4-diphosphate reductase (ipdp), EC 1.17.1.2
   1-hydroxy-2-methyl-2-(E)-butenyl 4-diphosphate + H+ + NADH -> H2O + Isopentenyl diphosphate + NAD+  (cytoplasm)
   Genes: OUW_RS06515

10. geranylgeranyltranstransferase, EC 2.5.1.81
   2-trans,6-trans,10-trans-geranylgeranyl diphosphate(3-) + Isopentenyl diphosphate -> all-trans-Pentaprenyl diphosphate + Diphosphate  (cytoplasm)
   Genes: OUW_RS02655 or OUW_RS19475

11. trans-pentaprenyltranstransferase, EC 2.5.1.90
   Isopentenyl diphosphate + all-trans-Pentaprenyl diphosphate -> all-trans-Hexaprenyl diphosphate + Diphosphate  (cytoplasm)
   Genes: OUW_RS02655 or OUW_RS19475

12. trans-hexaprenyltranstransferase, EC 2.5.1.30
   all-trans-Hexaprenyl diphosphate + Isopentenyl diphosphate -> all-trans-Heptaprenyl diphosphate + Diphosphate  (cytoplasm)
   Genes: OUW_RS02655 or OUW_RS19475

13. all-trans-Heptaprenyltransferase, EC 2.5.1.90
   all-trans-Heptaprenyl diphosphate + Isopentenyl diphosphate -> all-trans-Octaprenyl diphosphate + Diphosphate  (cytoplasm)
   Genes: OUW_RS02655 or OUW_RS19475

14. All-trans-Octaprenyltransferase
   Isopentenyl diphosphate + all-trans-Octaprenyl diphosphate -> all-trans-Nonaprenyl diphosphate; solanesyl diphosphate + Diphosphate  (cytoplasm)
   Genes: OUW_RS19475

15. isopentenyl-diphosphateNAD(P)+ oxidoreductase, EC 1.17.1.2
   1-hydroxy-2-methyl-2-(E)-butenyl 4-diphosphate + H+ + NADPH -> H2O + Isopentenyl diphosphate + NADP+  (cytoplasm)
   Genes: OUW_RS06515